Methylglyoxal Metabolism in an organism or community that the file does not name
Subsystem of ModelinRefCondition_dgdg160_c (bgoli/cbmpy-dev), a genome-scale metabolic model of an organism or community that the file does not name. It holds 3 reactions.
The model file names no subsystems; reactions are grouped by the subsystem or pathway that their identifiers have in BiGG, VMH, KEGG or MetaCyc, so a group may be only a fragment of its pathway.

1. methylglyoxal synthase (MGSA), EC 4.2.3.3
   Dihydroxyacetone phosphate -> Phosphate + Methylglyoxal  (cytosol)

2. lactoylglutathione lyase (LGTHL), EC 4.4.1.5
   Reduced glutathione + Methylglyoxal <-> (R)-S-Lactoylglutathione  (cytosol)

3. hydroxyacylglutathione hydrolase (GLYOX), EC 3.1.2.6
   H2O + (R)-S-Lactoylglutathione -> H+ + Reduced glutathione + D-Lactate  (cytosol)